Phenylalanine, tyrosine and tryptophan biosynthesis in an organism or community that the file does not name
Subsystem of SRR9220221.asm1 (Gibbons-Lab/2021_microbiome_course_data), a genome-scale metabolic model of an organism or community that the file does not name. It holds 8 reactions and 8 genes.
The model file names no subsystems; reactions are grouped by the subsystem or pathway that their identifiers have in BiGG, VMH, KEGG or MetaCyc, so a group may be only a fragment of its pathway.

1. Anthranilate synthase 2, EC 4.1.3.27
   Chorismate + Ammonium → Anthranilate + H2O + H+ + Pyruvate  (cytosol)
   Genes: k141_145_23 or k141_234_7 or (k141_145_23 and k141_234_7) or (k141_234_6 and k141_234_7)

2. Prephenate transaminase
   L-Glutamate + H+ + Prephenate ⇌ L-Arogenate + 2-Oxoglutarate  (cytosol)
   Genes: k141_76_19

3. L-Arogenate hydro-lyase, EC 4.2.1.51, 4.2.1.91
   L-Arogenate → CO2 + H2O + L-Phenylalanine  (cytosol)
   Genes: k141_200_72

4. Phenylalanine racemase
   L-Phenylalanine ⇌ D-phenylalanine + 2 H+  (cytosol)

5. Quinate dehydrogenase  pyrroloquinoline quinone, EC 1.1.5.8, 1.1.99.25
   Pyrroloquinoline-quinone + Quinate ⇌ 3-Dehydroquinate + Reduced pyrroloquinoline-quinone  (cytosol)
   Genes: k141_220_13

6. Quinate dehydrogenase  NADP
   NADP+ + Quinate ⇌ 3-Dehydroquinate + H+ + NADPH  (cytosol)
   Genes: k141_137_45

7. QSDH
   Pyrroloquinoline-quinone + Shikimate ⇌ 3-Dehydroshikimate + Reduced pyrroloquinoline-quinone  (cytosol)
   Genes: k141_220_13

8. SKDH_1
   3-Dehydroshikimate + H+ + NADH → NAD+ + Shikimate  (cytosol)
   Genes: k141_217_4